One subsystem of AGORA2 Escherichia coli P0301867 13, a genome-scale metabolic model of Escherichia coli P0301867 13, version 2.01: 572 reactions and 104 genes.

reaction | equation | compartment | EC | gene rule | PMID
Demand for ATP, Cytosolic | ATP + H2O -> ADP + H+ + phosphate | cytosol | - | - | -
DNA replication | -> DNA replication | cytosol | - | ECP030186713_RS03060 and ECP030186713_RS06725 and ECP030186713_RS21895 and ECP030186713_RS21330 and unknown genes and (ECP030186713_RS30070 or ECP030186713_RS30030 or ECP030186713_RS25565 or ECP030186713_RS23405) and ECP030186713_RS03780 and unknown gene and (ECP030186713_RS17565 or ECP030186713_RS17105) and ECP030186713_RS13670 and ECP030186713_RS21345 and ECP030186713_RS07715 and unknown genes and ECP030186713_RS01270 and ECP030186713_RS21340 and ECP030186713_RS22710 and ECP030186713_RS17500 and ECP030186713_RS12840 and ECP030186713_RS17755 and unknown genes | -
Protein biosynthesis | -> Protein biosynthesis | cytosol | - | ECP030186713_RS10045 and ECP030186713_RS10035 and ECP030186713_RS15040 and ECP030186713_RS18925 and ECP030186713_RS03305 and unknown gene and ECP030186713_RS22715 and (ECP030186713_RS23785 or ECP030186713_RS16135) and ECP030186713_RS19015 and ECP030186713_RS10880 and ECP030186713_RS06675 and ECP030186713_RS18365 and ECP030186713_RS19375 and ECP030186713_RS19000 and ECP030186713_RS10830 and ECP030186713_RS18990 and ECP030186713_RS23015 and ECP030186713_RS12140 and unknown gene and ECP030186713_RS10015 and ECP030186713_RS05835 and ECP030186713_RS01290 and ECP030186713_RS18975 and ECP030186713_RS24270 and ECP030186713_RS19160 and ECP030186713_RS18935 and ECP030186713_RS10020 and ECP030186713_RS18570 and ECP030186713_RS18965 and ECP030186713_RS19010 and ECP030186713_RS24280 and ECP030186713_RS18880 and ECP030186713_RS20790 and ECP030186713_RS18995 and unknown gene and ECP030186713_RS23010 and ECP030186713_RS00475 and ECP030186713_RS18955 and ECP030186713_RS20375 and ECP030186713_RS19045 and ECP030186713_RS24595 and ECP030186713_RS19025 and ECP030186713_RS20380 and ECP030186713_RS24285 and ECP030186713_RS19020 and ECP030186713_RS14165 and ECP030186713_RS19050 and ECP030186713_RS01195 and ECP030186713_RS00460 and ECP030186713_RS18370 and ECP030186713_RS18985 and unknown gene and ECP030186713_RS03790 and ECP030186713_RS05645 and ECP030186713_RS18980 and ECP030186713_RS18970 and ECP030186713_RS18950 and ECP030186713_RS18940 and ECP030186713_RS19035 and ECP030186713_RS14665 and ECP030186713_RS23005 and ECP030186713_RS18930 and ECP030186713_RS18565 and ECP030186713_RS10030 and ECP030186713_RS19030 and ECP030186713_RS19040 and ECP030186713_RS13625 and ECP030186713_RS09620 and ECP030186713_RS19005 and ECP030186713_RS21350 and ECP030186713_RS20795 and ECP030186713_RS18915 and ECP030186713_RS18960 and ECP030186713_RS19155 and ECP030186713_RS14680 and ECP030186713_RS18265 and ECP030186713_RS17750 | -
RNA transcription | -> RNA transcription | cytosol | - | ECP030186713_RS14670 and ECP030186713_RS21355 and unknown gene and ECP030186713_RS13305 and unknown gene and ECP030186713_RS18285 and ECP030186713_RS14445 and ECP030186713_RS23020 and unknown gene and ECP030186713_RS17760 and ECP030186713_RS18920 and ECP030186713_RS17705 and ECP030186713_RS23025 | -
Boundary reactions, cytosol, leaves the system: 4-Hydroxy-benzyl alcohol; 5-deoxyribose; 5-Methylthio-D-ribose; S-Adenosyl-4-methylthio-2-oxobutanoate; glycolaldehyde; Hydroquinone; Sodium; Biotin; 5-Deoxyadenosine; glycine betaine; KDO(2)-lipid IV(A) with laurate; [ThiS protein].
Boundary reactions, cytosol, both ways: 4,5-dihydroxy-2,3-pentanedione; Produced biomass; Peptidoglycan polymer (n-1 subunits); 5,6-Dimethylbenzimidazole; Sulfur; Thiocarboxy-[ThiS protein].
Boundary reactions, extracellular space, both ways: 1,5-Diaminopentane; 1-hydroxy S-ibuprofen; 1-hydroxy S-ibuprofen-glucuronide; 1-OH-midazolam-glucuronide; 1-OH-midazolam; 2-Dehydro-3-deoxy-D-gluconate; 2-Demethylmenaquinone 8; 2-hydroxy-atorvastatin-acid / ortho-hydroxy-atorvastatin acid; 2-hydroxy-atorvastatin-acyl-glucuronide; 2-hydroxy-atorvastatin-lactone / ortho-hydroxy-atorvastatin lactone; 2-hydroxy-atorvastatin-lactone-glucuronide; 2-hydroxy-S-ibuprofen; 2-hydroxy S-ibuprofen-glucuronide; 2-Hydroxyphenylacetate; 2-Oxobutanoate; 2-Hydroxycarbamazepine; 2-Hydroxy Carbamazepine Glucuronide; 2-Hydroxymetronidazole; 2-Hydroxymetronidazole Glucuronide; 3-hydroxy S-ibuprofen; 3-hydroxy S-ibuprofen-glucuronide; 3-methoxy-acetaminophen; 3-Hydroxycarbamazepine; 3-Hydroxy Carbamazepine Glucuronide; 3-Hydroxydesloratadine; 3-Hydroxydesloratadine Glucuronide; 3-Hydroxy N-Desethylamiodarone (3-Hydroxy_MDEA) (M8); 3-Hydroxy N-Desethylamiodarone Glucuronide (3-Hydroxy_MDEA_Glc) (M15); 3-Hydroxymorphinan; 3-Hydroxymorphinan O-Glucuronide; 4-Aminobutanoate; 4-Aminobenzoate; 4-Dehydroxytempol; 4-Dehydroxytempol 1-O-Glucuronide; 4-OH-midazolam-glucuronide; 4-Hydroxydiclofenac; 4-Hydroxydiclofenac Glucuronide; 4-Hydroxybenzyl Ketoprofen; 4-Hydroxybenzyl Ketoprofen Glucuronide; 4-Hydroxy Levamisole (M1); 4-Hydroxy Levamisole Glucuronide; 4-Hydroxymethamphetamine; 4-Hydroxymethamphetamine Glucuronide; 4-Hydroxypropanolol; 4-Hydroxypropranolol Glucuronide; 4-Hydroxytriazolam; 4-Hydroxy Triazolam Glucuronide; 4-Hydroxyvoriconazole; 4-Hydroxyvoriconazole Glucuronide; 4-OH-midazolam; 5-Aminosalicylic Acid (Mesalamine); 5-Fluorouracil; 5-Methyltetrahydrofolate; 5-Hydroxy-Sulfapyridine; 5-Hydroxy-Sulfapyridine-O-Glucuronide; 5-hydroxy-fluvastatin; 5-hydroxy-fluvastatin-glucuronide; 6-beta-OH-gliclazide; 6-beta-OH-gliclazide-glucuronide; 6-hydroxy-fluvastatin; 6-hydroxy-fluvastatin-glucuronide; 7-Aminoclonazepam; 7-beta-OH-gliclazide; 7-beta-OH-gliclazide-glucuronide; 7-Dehydrochenodeoxycholate; 3alpha,12alpha-Dihydroxy-7-oxo-5beta-cholanate; 7-hydroxy-Efavirenz; 7-hydroxy-Efavirenz Glucuronide; 8,14-Dihydroxyefavirenz; 8,14-Dihydroxyefavirenz Glucuronide; 8-hydroxy-Efavirenz; 8-hydroxy-Efavirenz Glucuronide; chenodeoxycholate; L-cysteate(1-); N-Hydroxylated Phenacetin; N-Hydroxylated Phenacetin Glucuronide; R-6-Hydroxywarfarin; R-6-Hydroxywarfarin Glucuronate; R-7-Hydroxywarfarin; R-7-Hydroxy Warfarin Glucuronate; R-8-Hydroxywarfarin; R-8-Hydroxywarfarin Glucuronate; S-4-Hydroxywarfarin; S-4-Hydroxywarfarin Glucuronate; S-6-Hydroxywarfarin; S-6-Hydroxywarfarin Glucuronate; Acetate; N-Acetyl-5-Aminosalicylic Acid; Acetyl 4-Aminobenzoylglycine; Acetyl 4-Aminobenzoylglycine Glucuronide; Acetoacetate; Acetaldehyde; N-acetyl-D-glucosamine; N-Acetylisoniazid; acetaminophen/ paracetamol; Acetaminophen Glucuronide; Acetaminophen glucuronide; Adenosine; Adenosylcobalamin; 2-Oxoglutarate; D-alanine; L-alanine; L-alanyl-L-aspartate; L-alanyl-L-glutamine; L-alanyl-L-glutamate; L-alanylglycine; L-alanyl-L-histidine; L-alanyl-L-leucine; L-alanyl-L-threonine; Allantoin; 4-Hydroxyalprazolam; 4-Hydroxyalprazolam Glucuronide; Alpha-Hydroxyalprazolam; Alpha-Hydroxyalprazolam Glucuronide; Desmethylalfentanil (AM14); Desmethylalfentanil Glucuronide (AM14 Glucuronide); AM1c (cyclosporine); AM1c-glucuronide (cyclosporine); N-(4-Hydroxyphenyl)Propanamide (AM5); N-(4-Hydroxyphenyl)Propanamide Glucuronide (AM5 Glucuronide); Desmethylnoralfentanil (AM6); Desmethylnoralfentanil Glucuronide (AM6 Glucuronide); Amiodarone; Carboxylamiodarone (M12); Carboxylamiodarone Glucuronide (M19); Amiodarone Glucuronide (M16); 4-Aminobenzoylglycine; 4-Aminobenzoylglycine Glucuronide; Oxidation Product Of M3 M6; Amantadine M6 Glucuronide; 7-Amino Nitrozepam; L-arabinose; Arbutin; L-arginine; L-asparagine; arsenite; arsenate; L-aspartate; atorvastatin-acid; atorvastatin-acyl-glucuronide / G2; atorvastatin-ether-glucuronide -G1; atorvastatin-lactone; atorvastatin-lactone-ether-glucuronide / G3; (Bis-(P-Hydroxyphenyl)-Pyridyl-2-Methane; Bis-(P-Hydroxy-Phenyl)-Pyridyl-2-Methane Glucuronide; BILR 355; BILR M10; BILR M12; BILR M14; BILR M15.
Boundary reactions, extracellular space, both ways: BILR M16; BILR M7; Bosentan; Bosentan Glucuronide; Biotin; Butyrate; butanesulfonate; benzoate; Benzoic Acid Glucuronide; calcium(2+); S-carboxy ibuprofen; S-carboxy ibuprofen glucuronide; Cob(I)alamin; Cob(II)alamin; Carbamazepine; Carbamazepine Glucuronide; Cadmium; CD6168; CD6168 Glucuronide; cellobiose; L-cysteinylglycine; Chloramphenicol; Chloramphenicol 3-Glucuronide; Choline; Cholate; Citrate; Chloride; Celecoxib; Carboxycelecoxib; Carboxycelecoxib Glucuronide; Celecoxib Glucuronide; Clopidogrel Carboxylic Acid; Clopidogrel Acyl-Beta-D-Glucuronide; Carbon dioxide; Co2+; L-Carnitine; cerivastatin-M1; cerivastatin-M23; cytosine; crotonobetaine; Cu2+; cerivastatin-M1-glucuronide; cerivastatin-M23-glucuronide; Cyanate; Cytidine; Clonazepam; Deaminated Amiodarone (M5); Deaminated Amiodarone Glucuronide (M14); 2-deoxyadenosine; Diclofenac; Diclofenac Acyl Glucuronide; Deoxycytidine; Di-N-Desethylamiodarone (DDEA); Di-N-Desethylamiodarone Glucuronide Conjugate (DDEA_Glc); Desmethylastemizole; Desmethylastemozole Glucuronide; Gemcitabine; 2,2-Difluorodeoxyuridine; Deoxyguanosine; 3-(2,3-Dihydroxyphenyl)propanoate; Digoxin; Digoxin 16-Glucuronide; Deoxyinosine; Deleobuvir; Deleobuvir Glucuronide; Dimethylamine; Dimethyl sulfide; Dimethyl sulfoxide; 5-O-Desmethyl Donepezil; 6-O-Desmethyldonepezil; Donepezil Metabolite M11; Donepezil Metabolite M12; Donepezil Metabolite M13; Donepezil Metabolite M14; Donepezil Metabolite M9; Etravarine Dihydroxylated (M4, M5, M6); Etravarine Dihydroxylated Glucuronide; Dihydroxyvoriconazole; Dihydroxyvoriconazole Glucuronide; 2-deoxy-D-ribose; Deoxyuridine; Dextrorphan; Dextrorphan O-Glucuronide; Efavirenz; Efavirenz Glucuronide; Eltrombopag; Eltrombopag Glucuronide (M2); Eltrombopag M3 (Glucuronide Conjugate); Eltrombopag M4 (Glucuronide Conjugate); Estradiol c; 17beta-estradiol 3-glucosiduronic acid; Estriol c; 16-Glucuronide-estriol; Estrone cytosol; estrone 3-glucosiduronic acid; Ethanolamine; ethanesulfonate; Ethanol; Ezetimibe; Ezetimibe Glucuronide; formaldehyde; 5-Fluorocytosine; Fe2+; Fe3+; Ferrichrome; Folate; Formate; D-Fructose; D-Fructuronate; L-Fucose 1-phosphate; Fumarate; fluvastatin; fluvstatin-glucuronide; des-isopropyl-dihydro-fluvastatin-tetranor; des-isopropyl-dihydro-fluvastatin-tetranor-glucuronide; D-Glucose 6-phosphate; D-Galactose; D-Galactarate; D-Galactonate; galactitol; D-Galacturonate; D-Glucosamine; gamma-butyrobetaine; glucuronide-conjugate of 3-methoxy-acetaminophen; D-glucose; D-gluconate; D-glucarate(2-); D-glucuronate; L-glutamine; Galantamine; Galantamine Glucuronide; L-glutamate; Glycine; Glycyl-L-asparagine; Glycyl-L-aspartate; glycine betaine; Glycerol; Glycerol 3-phosphate; glycolate; Gly-Cys; Glycyl-L-glutamine; Glycyl-L-glutamate; Glycylleucine; Glycyl-L-methionine; Glycylphenylalanine; Glycylproline; Glycyl-L-tyrosine; Gemfibrozil; Gemfibrozil 1-O-Beta-Glucuronide; Gemfibrozil M1 (4-Ring Hydroxylated Metabolite).
Boundary reactions, extracellular space, both ways: Gemfibrozil M2 (Benzyl Alcohol Metabolite); Gemfibrozil M3 (Benzoic Acid Metabolite); M3 Glucuronide; M2 Glucuronide; M1 Glucuronide; Guanosine; glucuronide-thiomethyl-acetaminophen conjugate; proton; Hydrogen; Water; Hexadecanoate (n-C16:0); hexanesulfonate; Hg2+; L-histidine; Hesperetin; Hesperetin 3,7-Diglucuronide; Hesperetin 3-O-Glucuronide (Aglycone Of Hesperidin); Hesperetin 3-O-Sulfate; Hesperetin 3-O-Glucuronide 7-Sulfate; Hesperetin 7-O-Glucuronide (Aglycone Of Hesperidin); Hesperetin 7-O-Sulfate; Hesperetin 7-O-Glucuronide 3-Sulfate; Hypoxanthine; ibuprofen-S; ibuprofen acyl glucuronide; L-Idonate; L-isoleucine; Indomethacin; Indomethacin Glucuronide; indole-3-acetate; Indole; Inosine; Indinavir; Indanyl Glucuronide M1; Isethionic acid; Isoniazid; Isosorbide 5-Mononitrate; Isosorbide 5-Mononitrate 2-Beta-D-Glucuronide; potassium; Ketoprofen (2-(3-Benzoylphenyl)Propionic Acid); Ketoprofen Glucuronide; D-lactate; L-lactate; Lactulose; Lactose; L-leucine; Losartan-E3174/ losartan-M6; Losartan; Losartan-N1-glucuronide; Losartan-M4 (glucuronide derivative); Losartan-N2-glucuronide / Losartan-M7; L-lysine; L-malate; Maltose; Maltohexaose; maltotriose; D-Mannose; D-Mannose 6-phosphate; mannotriose (beta-1,4); Midazolam; Midazolam Glucuronide; Midazolam-Glucuronide; Melibiose; methanol; D-Methionine; L-methionine; L-methionyl-L-alanine; L-methionine-R-sulfoxide; L-Methionine Sulfoxide; magnesium; Misonidazole; Misonidazole Glucuronide; Mn2+; D-Mannitol; 3-(n-Morpholino)Propanesulfonic Acid; Menaquinone 7; Menaquinone 8; Morphine; Morphine 3-Glucuronide; Morphine 6-Glucuronide; methanesulfonate; Metronidazole; Metronidazole Beta-D-Glucuronide; Sodium; Nicotinate; Nicotinamide; Nitrosochloramphenicol; Ammonium; NMN; Nitrite; Nitrate; Nisoldipine (M5); Nisoldipine (M5) Glucuronide; Norverapamil; Norverapamil Glucuronide; Nitrazepam, Benzalin, Neozepam; O2; octadecanoate (n-C18:0); O-Desmethylepigalantamine; O-Desmethylepigalantamine Glucuronide; O-Desmethylgalantamine; O-Desmethylgalantamine Glucuronide; Etravarine Monohydroxylated (M1, M2, M3); Etravarine Monohydroxylated Glucuronide (M7); P-Hydroxyphenobarbital; Phenobarbital O-Glucuronide; Ornithine; phenylacetate; Lead; p-Cresol; L-phenylalanine; Protoheme; p-hydroxyphenylpropionic acid; 3-(3-Hydroxyphenyl)Propionate Glucuronide; Phenacetin Glucuronide; hydrogenphosphate; Pimelate; (R)-Pantothenate; Propionate; Diphosphate; Phenylpropanoate; L-proline; Probenecid; Probenecid Acyl Beta-D-Glucuronide; Prontosil; Prontosil Glucuronide; Propranolol; Propranolol Glucuronide; Paroxetine Mi; Paroxetine Mii; Paroxetine Mii Glucuronide; Paroxetine Mi Glucuronide; Putrescine; pitavastatin; pitavastatin-glucuronide; pravastatin; pravastatin glucuronide; Pyridoxamine; Pyridoxal; Pyridoxine; Ubiquinone-8; R406; Lactam N-Glucuronide Of R406; R529; Glucuronide R529; R788 (Fostamatinib); Regorafenib; regorafenib-N-ß-glucuronide; Repaglinide; Repaglinide Acyl-Beta-D-Glucuronide.
Boundary reactions, extracellular space, both ways: D-ribose; Riboflavin; L-Rhamnose; SKF 104557 (N-Despropyl Ropinirole); SKF 104557 Carbamyl Glucuronide; SKF 96990; SKF 96990 Glucuronide; Hydroxy Ropinirole; SKF 89124 Glucuronide; rosuvastatin; rosuvastatin-glucuronide; Salicin; Sb-611855 (Intermediate Of M3); Sb_Y (Intermediate Of M4); D-glucitol; SCH 488128; SCH 57871; SCH 57871 Glucuronide; selenate; selenite; D-serine; L-serine; Nw 1689 (N-Dealkylated Safinamide); Nw 1689 Acyl Glucuronide; Sulfathiazole; Sulfathiazole Glucuronide; Siroheme; simvastatin-acyl-glucuronide; 2-Sulfamoylacetylphenol; 2-Sulfamoylacetylphenol Glucuronide; simvastatin dihydroxy acid form; SN-38; SN38 glucuronide; sulfate; Spermidine; Sulfinpyrazone; Sulfinpyrazone Glucuronide; Sulfinpyrazone Sulfone; Sulfinpyrazone Sulfone Glucuronide; Sitagliptin; Sitagliptin M3 (Ether Glucuronide Conjugate Of A Hydroxylated Derivative); Sitagliptin M4 (N-Carbomyl Glucuronide Conjugate); Succinate; Sucrose; sulfoacetate; D-Tagaturonate; N-(2-Methyl-3-Chlorophenyl)-Anthranilic Acid; Taurine; Troglitazone; Troglitazone Glucuronide; 5,6,7,8-Tetrahydrofolate; Thiamin; L-threonine; thiomethyl-sulphoxide-conjugate-acetaminophen; Thymidine; Tolfenamic Acid; Tolfenamic Acid 1A; Tolfenamic Acid 1B; Tolfenamic Acid 1X; Tolfenamic Acid 2; Tolfenamic Acid 2A; Tolfenamic Acid 3; Tolfenamic Acid 4; N-(2-Hydroxymethyl-3-Chlorophenyl)-Anthranilic Acid; N-(2-Hydroxymethyl-3-Chloro-4-Hydroxyphenyl)-Anthranilic Acid; N-(2-Formyl-3-Chlorophenyl) Anthranilic Acid; N-(2-Methyl-3- Chloro-4-Hydroxyphenyl)-Anthranilic Acid; Tolfenamic Acid M4A; N-(2-Methyl-3-Chloro-5-Hydroxyphenyl)-Anthranilic Acid; Tolfenamic Acid M5A; Tolfenamic Acid M5B; N-(2-Carboxy-3-Chlorophenyl)-Anthranilic Acid; N-(2-Methyl-3-Chloro-4-Metoxyphenyl)-Anthranilic Acid; Telmisartan; Telmisartan Glucuronide; trimethylamine; thiomethyl-conjugate-acetaminophen; Trimethylamine N-oxide; Tolcapone; Tolcapone N-Acetyl Amino Metabolite; Tolcapone N-Acetyl Amino Glucuronide; Tolcapone Amine Derivative; Tolcapone Amine Glucuronide; Tolcapone 3-Beta-D-Glucuronide; Tempol 1-O-Glucuronide And 4-O-Glucoside; Tempol 4-O-Glucoside; Tempol 4-O-Glucuronide; Tempol Hydroxylamine; Trehalose; L-tryptophan; thiomethyl-sulphoxide-acetaminophen-glucuronide; thiosulfate(2-); tetradecanoate (n-C14:0); L-tyrosine; uracil; Uridine; L-valine; Xanthine; aldehydo-D-xylose; Zinc.

Genes: ECP030186713_RS03060, ECP030186713_RS06725, ECP030186713_RS21895, ECP030186713_RS21330, ECP030186713_RS30070, ECP030186713_RS30030, ECP030186713_RS25565, ECP030186713_RS23405, ECP030186713_RS03780, ECP030186713_RS17565, ECP030186713_RS17105, ECP030186713_RS13670, ECP030186713_RS21345, ECP030186713_RS07715, ECP030186713_RS01270, ECP030186713_RS21340, ECP030186713_RS22710, ECP030186713_RS17500, ECP030186713_RS12840, ECP030186713_RS17755, ECP030186713_RS10045, ECP030186713_RS10035, ECP030186713_RS15040, ECP030186713_RS18925, ECP030186713_RS03305, ECP030186713_RS22715, ECP030186713_RS23785, ECP030186713_RS16135, ECP030186713_RS19015, ECP030186713_RS10880, ECP030186713_RS06675, ECP030186713_RS18365, ECP030186713_RS19375, ECP030186713_RS19000, ECP030186713_RS10830, ECP030186713_RS18990, ECP030186713_RS23015, ECP030186713_RS12140, ECP030186713_RS10015, ECP030186713_RS05835, ECP030186713_RS01290, ECP030186713_RS18975, ECP030186713_RS24270, ECP030186713_RS19160, ECP030186713_RS18935, ECP030186713_RS10020, ECP030186713_RS18570, ECP030186713_RS18965, ECP030186713_RS19010, ECP030186713_RS24280, ECP030186713_RS18880, ECP030186713_RS20790, ECP030186713_RS18995, ECP030186713_RS23010, ECP030186713_RS00475, ECP030186713_RS18955, ECP030186713_RS20375, ECP030186713_RS19045, ECP030186713_RS24595, ECP030186713_RS19025, ECP030186713_RS20380, ECP030186713_RS24285, ECP030186713_RS19020, ECP030186713_RS14165, ECP030186713_RS19050, ECP030186713_RS01195, ECP030186713_RS00460, ECP030186713_RS18370, ECP030186713_RS18985, ECP030186713_RS03790, ECP030186713_RS05645, ECP030186713_RS18980, ECP030186713_RS18970, ECP030186713_RS18950, ECP030186713_RS18940, ECP030186713_RS19035, ECP030186713_RS14665, ECP030186713_RS23005, ECP030186713_RS18930, ECP030186713_RS18565, ECP030186713_RS10030, ECP030186713_RS19030, ECP030186713_RS19040, ECP030186713_RS13625, ECP030186713_RS09620, ECP030186713_RS19005, ECP030186713_RS21350, ECP030186713_RS20795, ECP030186713_RS18915, ECP030186713_RS18960, ECP030186713_RS19155, ECP030186713_RS14680, ECP030186713_RS18265, ECP030186713_RS17750, ECP030186713_RS14670, ECP030186713_RS21355, ECP030186713_RS13305, ECP030186713_RS18285, ECP030186713_RS14445, ECP030186713_RS23020, ECP030186713_RS17760, ECP030186713_RS18920, ECP030186713_RS17705, ECP030186713_RS23025

Subsystem: Exchange/demand reaction